One subsystem of Path2Models BMID000000141446, a genome-scale metabolic model of Yersinia pseudotuberculosis serotype O:1b (strain IP 31758): 28 reactions and 63 genes.
The model assigns no subsystems; reactions are grouped by the KEGG pathway of their KEGG reaction, so a group may be only a fragment of its pathway. Arrows are two-way because the pipeline did not curate directions.

reaction | equation | compartment | EC | gene rule | PMID
D-fructose-1,6-bisphosphate D-glyceraldehyde-3-phosphate-lyase (glycerone-phosphate-forming) | D-fructofuranose 1,6-bisphosphate(4-) ⇌ D-glyceraldehyde 3-phosphate + glycerone phosphate | intracellular | 4.1.2.13 | YpsIP31758_0850 or YpsIP31758_4026 or MetaCyc_GH71_2807_MONOMER or MetaCyc_GH71_3614_MONOMER or MetaCyc_GH71_868_MONOMER | -
2-dehydro-3-deoxy-D-gluconate-6-phosphate D-glyceraldehyde-3-phosphate-lyase | pyruvate + D-glyceraldehyde 3-phosphate ⇌ 2-dehydro-3-deoxy-6-phosphonato-D-gluconate(3-) | intracellular | 4.1.2.-, 4.1.2.14 | YpsIP31758_2021 or MetaCyc_GH71_2066_MONOMER | -
ATP:2-dehydro-3-deoxy-D-gluconate 6-phosphotransferase | H(+) + 2-dehydro-3-deoxy-6-phosphonato-D-gluconate(3-) + ADP ⇌ ATP + 2-dehydro-3-deoxy-D-gluconate | intracellular | 2.7.1.45 | YpsIP31758_4062 or MetaCyc_GH71_4168_MONOMER | -
6-Phospho-D-gluconate hydro-lyase(2-dehydro-3-deoxy-6-phospho-D-gluconate-forming) | H2O + 2-dehydro-3-deoxy-6-phosphonato-D-gluconate(3-) ⇌ 6-phosphonatooxy-D-gluconate | intracellular | 4.2.1.12 | YpsIP31758_1476 or MetaCyc_GH71_1516_MONOMER | -
6-phospho-D-gluconate:NADP+ 2-oxidoreductase (decarboxylating) | CO(2) + D-ribulose 5-phosphate(2-) + NADPH ⇌ 6-phosphonatooxy-D-gluconate + NADP(+) | intracellular | 1.1.1.-, 1.1.1.44 | YpsIP31758_2436 or MetaCyc_GH71_2493_MONOMER or MetaCyc_GH71_394_MONOMER | -
6-Phospho-D-glucono-1,5-lactone lactonohydrolase | H2O + 6-O-phosphono-D-glucono-1,5-lactone ⇌ H(+) + 6-phosphonatooxy-D-gluconate | intracellular | 3.1.1.31 | YpsIP31758_2846 or MetaCyc_GH71_2909_MONOMER | -
ATP:D-Gluconate 6-phosphotransferase | H(+) + 6-phosphonatooxy-D-gluconate + ADP ⇌ ATP + D-gluconate | intracellular | 2.7.1.12 | YpsIP31758_1469 or YpsIP31758_4020 or MetaCyc_GH71_1509_MONOMER or MetaCyc_GH71_4125_MONOMER | -
D-gluconate:NADP+ 2-oxidoreductase | H(+) + 2-dehydro-D-gluconate + NADPH ⇌ D-gluconate + NADP(+) | intracellular | 1.1.1.215 | YpsIP31758_4137 or MetaCyc_GH71_4245_MONOMER | -
D-Gluconate:(acceptor) 2-oxidoreductase | H(+) + D-gluconate + FAD ⇌ H(+) + FADH2 + 2-dehydro-D-gluconate | intracellular | 1.1.99.3 | YpsIP31758_4137 | -
D-Glucono-1,5-lactone lactonohydrolase | H2O + D-glucono-1,5-lactone ⇌ H(+) + D-gluconate | intracellular | 3.1.1.17 | - | -
D-glucose-6-phosphate:NADP+ 1-oxidoreductase | H(+) + 6-O-phosphono-D-glucono-1,5-lactone + NADPH ⇌ NADP(+) + beta-D-glucose 6-phosphate(2-) | intracellular | 1.1.1.49 | YpsIP31758_2022 or MetaCyc_GH71_2067_MONOMER | -
alpha-D-Glucose 6-phosphate ketol-isomerase | alpha-D-glucose 6-phosphate(2-) ⇌ beta-D-glucose 6-phosphate(2-) | intracellular | 5.1.3.15, 5.3.1.9 | YpsIP31758_0302 or YpsIP31758_1989 | -
2-deoxy-D-ribose-5-phosphate acetaldehyde-lyase (D-glyceraldehyde-3-phosphate-forming) | D-glyceraldehyde 3-phosphate + acetaldehyde ⇌ 2-deoxy-D-ribofuranose 5-phosphate(2-) | intracellular | 4.1.2.4 | YpsIP31758_0350 or YpsIP31758_2652 or YpsIP31758_3498 or MetaCyc_GH71_365_MONOMER or MetaCyc_GH71_2711_MONOMER or MetaCyc_GH71_3584_MONOMER | -
R02750 | H(+) + 2-deoxy-D-ribofuranose 5-phosphate(2-) + ADP ⇌ ATP + Deoxyribose | intracellular | 2.7.1.15 | YpsIP31758_0008 or YpsIP31758_0349 | -
2-deoxy-D-ribose 1-phosphate 1,5-phosphomutase | 2-deoxy-alpha-D-ribose 1-phosphate(2-) ⇌ 2-deoxy-D-ribofuranose 5-phosphate(2-) | intracellular | 5.4.2.7 | YpsIP31758_3496 or MetaCyc_GH71_3582_MONOMER | -
Sedoheptulose-7-phosphate:D-glyceraldehyde-3-phosphate glycolaldehyde transferase | sedoheptulose 7-phosphate(2-) + D-glyceraldehyde 3-phosphate ⇌ D-xylulose 5-phosphate(2-) + D-ribose 5-phosphate | intracellular | 2.2.1.1 | YpsIP31758_0847 or YpsIP31758_3248 or YpsIP31758_3249 or MetaCyc_GH71_3337_MONOMER or MetaCyc_GH71_865_MONOMER | -
ATP:D-ribose-5-phosphate diphosphotransferase | H(+) + AMP + 5-phosphoribosyl diphosphate ⇌ ATP + D-ribose 5-phosphate | intracellular | 2.7.6.1 | YpsIP31758_2070 or MetaCyc_GH71_2117_MONOMER | -
D-Ribose 1,5-phosphomutase | alpha-D-ribose 1-phosphate(2-) ⇌ D-ribose 5-phosphate | intracellular | 5.4.2.2, 5.4.2.7 | YpsIP31758_3496 or YpsIP31758_1099 or MetaCyc_GH71_3582_MONOMER | -
ATP:D-ribose 5-phosphotransferase | H(+) + ADP + D-ribose 5-phosphate ⇌ ATP + beta-D-ribose | intracellular | 2.7.1.15 | YpsIP31758_0008 or YpsIP31758_0349 | -
D-ribose-5-phosphate aldose-ketose-isomerase | D-ribulose 5-phosphate(2-) ⇌ D-ribose 5-phosphate | intracellular | 5.3.1.20, 5.3.1.6 | YpsIP31758_0855 or YpsIP31758_2690 or YpsIP31758_3289 or MetaCyc_GH71_873_MONOMER or MetaCyc_GH71_2749_MONOMER or MetaCyc_GH71_3377_MONOMER | -
D-Ribulose-5-phosphate 3-epimerase | D-xylulose 5-phosphate(2-) ⇌ D-ribulose 5-phosphate(2-) | intracellular | 5.1.3.1 | YpsIP31758_3962 or MetaCyc_GH71_4067_MONOMER | -
D-Fructose 6-phosphate:D-glyceraldehyde-3-phosphate glycolaldehyde transferase | D-xylulose 5-phosphate(2-) + D-erythrose 4-phosphate(2-) ⇌ D-glyceraldehyde 3-phosphate + beta-D-fructofuranose 6-phosphate(2-) | intracellular | 2.2.1.1 | YpsIP31758_0847 or YpsIP31758_3248 or YpsIP31758_3249 or MetaCyc_GH71_3337_MONOMER or MetaCyc_GH71_865_MONOMER | -
sedoheptulose-7-phosphate:D-glyceraldehyde-3-phosphate glyceronetransferase | D-erythrose 4-phosphate(2-) + beta-D-fructofuranose 6-phosphate(2-) ⇌ sedoheptulose 7-phosphate(2-) + D-glyceraldehyde 3-phosphate | intracellular | 2.2.1.2 | YpsIP31758_3472 or MetaCyc_GH71_3558_MONOMER | -
ATP:D-fructose-6-phosphate 1-phosphotransferase | H(+) + D-fructofuranose 1,6-bisphosphate(4-) + ADP ⇌ ATP + beta-D-fructofuranose 6-phosphate(2-) | intracellular | 2.7.1.11 | YpsIP31758_0089 or YpsIP31758_0100 or YpsIP31758_3621 or MetaCyc_GH71_92_MONOMER | -
D-Fructose-1,6-bisphosphate 1-phosphohydrolase | H2O + D-fructofuranose 1,6-bisphosphate(4-) ⇌ beta-D-fructofuranose 6-phosphate(2-) + phosphate | intracellular | 3.1.3.11 | YpsIP31758_0100 or YpsIP31758_3621 or YpsIP31758_0089 or MetaCyc_GH71_103_MONOMER or MetaCyc_GH71_3715_MONOMER | -
alpha-D-Glucose 6-phosphate ketol-isomerase | beta-D-fructofuranose 6-phosphate(2-) ⇌ alpha-D-glucose 6-phosphate(2-) | intracellular | 5.3.1.9 | YpsIP31758_0302 or MetaCyc_GH71_316_MONOMER | -
ADP:D-fructose-6-phosphate 1-phosphotransferase | H(+) + AMP + D-fructofuranose 1,6-bisphosphate(4-) ⇌ ADP + beta-D-fructofuranose 6-phosphate(2-) | intracellular | 2.7.1.146 | YpsIP31758_0089 or YpsIP31758_0100 or YpsIP31758_3621 | -
ATP:ribose-1,5-bisphosphate phosphotransferase | 5-phosphoribosyl diphosphate + ADP ⇌ ATP + alpha-D-ribose 1,5-bisphosphate | intracellular | 2.7.4.23 | YpsIP31758_3567 or MetaCyc_GH71_3657_MONOMER | -

Subsystem: Pentose phosphate pathway